Cardiolipin Biosynthesis CL(a-13:0/a-21:0/i-21:0/i-12:0) (SMP0044887, PW045791)

Organism: Homo sapiens
Category: Disease

Reactions:
1. NADH + Dihydroxyacetone phosphate + Hydrogen Ion => NAD + Glycerol 3-phosphate; catalyst: Glycerol-3-phosphate dehydrogenase [NAD(+)], cytoplasmic (GPD1)
2. Anteisotridecanoyl-CoA + Glycerol 3-phosphate => Coenzyme A + LPA(a-13:0/0:0); catalyst: Glycerol-3-phosphate acyltransferase 1, mitochondrial (GPAM)
3. Anteisoheneicosanoyl-CoA + LPA(a-13:0/0:0) => Coenzyme A + PA(a-13:0/a-21:0); catalyst: 1-acyl-sn-glycerol-3-phosphate acyltransferase epsilon (AGPAT5)
4. Cytidine triphosphate + PA(a-13:0/a-21:0) => CDP-DG(a-13:0/a-21:0) + Pyrophosphate; catalyst: Phosphatidate cytidylyltransferase 2 (CDS2); EC 2.7.7.41
5. CDP-DG(a-13:0/a-21:0) + Glycerol 3-phosphate => Cytidine monophosphate + PGP(a-13:0/a-21:0); catalyst: CDP-diacylglycerol--glycerol-3-phosphate 3-phosphatidyltransferase, mitochondrial (PGS1); EC 2.7.8.5
6. PGP(a-13:0/a-21:0) + Water => PG(a-13:0/a-21:0) + Phosphate; catalyst: Phosphatidylglycerophosphatase and protein-tyrosine phosphatase 1 (PTPMT1)
7. PG(a-13:0/a-21:0) + CDP-DG(i-21:0/i-12:0) => CL(a-13:0/a-21:0/i-21:0/i-12:0) + Cytidine monophosphate; catalyst: Cardiolipin synthase (CRLS1)

Linked pathways:
Glycolysis via Dihydroxyacetone phosphate

Proteins:
Phosphatidate cytidylyltransferase 2 (CDS2, O95674); Cardiolipin synthase (CRLS1, Q9UJA2); CDP-diacylglycerol--glycerol-3-phosphate 3-phosphatidyltransferase, mitochondrial (PGS1, Q32NB8); Glycerol-3-phosphate acyltransferase 1, mitochondrial (GPAM, Q9HCL2); Glycerol-3-phosphate dehydrogenase [NAD(+)], cytoplasmic (GPD1, P21695); Phosphatidylglycerophosphatase and protein-tyrosine phosphatase 1 (PTPMT1, Q8WUK0); 1-acyl-sn-glycerol-3-phosphate acyltransferase epsilon (AGPAT5, Q9NUQ2)

Metabolites:
Anteisoheneicosanoyl-CoA; Anteisotridecanoyl-CoA; CDP-DG(a-13:0/a-21:0); CDP-DG(i-21:0/i-12:0); CL(a-13:0/a-21:0/i-21:0/i-12:0); Coenzyme A; Cytidine monophosphate; Cytidine triphosphate; Dihydroxyacetone phosphate; Glycerol 3-phosphate; Hydrogen Ion; LPA(a-13:0/0:0); NAD; NADH; PA(a-13:0/a-21:0); PG(a-13:0/a-21:0); PGP(a-13:0/a-21:0); Phosphate; Pyrophosphate; Water

Summary:
Cardiolipin (CL) is an important component of the inner mitochondrial membrane where it constitutes about 20% of the total lipid composition. It is essential for the optimal function of numerous enzymes that are involved in mitochondrial energy metabolism. (Wikipedia) Cardiolipin biosynthesis occurs mainly in the mitochondria, but there also exists an alternative synthesis route for CDP-diacylglycerol that takes place in the endoplasmic reticulum. This second route may supplement this pathway. All membrane-localized enzymes are coloured dark green in the image. First, dihydroxyacetone phosphate (or glycerone phosphate) from glycolysis is used by the cytosolic enzyme glycerol-3-phosphate dehydrogenase [NAD(+)] to synthesize sn-glycerol 3-phosphate. Second, the mitochondrial outer membrane enzyme glycerol-3-phosphate acyltransferase esterifies an acyl-group to the sn-1 position of sn-glycerol 3-phosphate to form 1-acyl-sn-glycerol 3-phosphate (lysophosphatidic acid or LPA). Third, the enzyme 1-acyl-sn-glycerol-3-phosphate acyltransferase converts LPA into phosphatidic acid (PA or 1,2-diacyl-sn-glycerol 3-phosphate) by esterifying an acyl-group to the sn-2 position of the glycerol backbone. PA is then transferred to the inner mitochondrial membrane to continue cardiolipin synthesis. Fourth, magnesium-dependent phosphatidate cytidylyltransferase catalyzes the conversion of PA into CDP-diacylglycerol. Fifth, CDP-diacylglycerol--glycerol-3-phosphate 3-phosphatidyltransferase synthesizes phosphatidylglycerophosphate (PGP). Sixth, phosphatidylglycerophosphatase and protein-tyrosine phosphatase dephosphorylates PGP to form phosphatidylglycerol (PG). Last, cardiolipin synthase catalyzes the synthesis of cardiolipin by transferring a phosphatidyl group from a second CDP-diacylglycerol to PG. It requires a divalent metal cation cofactor. Newly synthesized cardiolipins undergo remodeling, a process carried out by the enzyme tafazzin. A mutated tafazzin gene disrupts this post-synthetic remodeling and causes Barth syndrome (BTHS), an X-linked human disease (PMID: 16973164). BTHS patients seem to lack acyl specificity and consequently, many potential cardiolipin species can exist (PMID: 16226238).

References:
PMID 16678169, PMID 21173190, PMID 22409430, PMID 18238778, PMID 16460752, PMID 24549054, PMID 7772607, PMID 14702039, PMID 17974005